AGORA2 Klebsiella pneumoniae UHKPC 52: Phenylpropanoid biosynthesis
Organism: Klebsiella pneumoniae UHKPC 52
4 reactions and 2 genes.
Reactions are grouped by the subsystem they have in other AGORA2 strains.

- Coniferaldehyde + H2O + NADP+ <-> Ferulate + 2 H+ + NADPH in the cytoplasm. Coniferyl aldehyde:NADP oxidoreductase, encoded by WP_002910404.1 or Y974_RS20090.
- Coniferaldehyde + H2O + NAD+ <-> Ferulate + 2 H+ + NADH in the cytoplasm. Coniferyl aldehyde:NAD oxidoreductase, encoded by WP_002910404.1 or Y974_RS20090.
- H2O + NADP+ + Sinapaldehyde <-> 2 H+ + NADPH + Sinapate in the cytoplasm. sinapoyl aldehyde:NADP oxidoreductase, encoded by Y974_RS20090 or WP_002910404.1.
- H2O + NAD+ + Sinapaldehyde <-> 2 H+ + NADH + Sinapate in the cytoplasm. sinapoyl aldehyde:NAD oxidoreductase, encoded by WP_002910404.1 or Y974_RS20090.